One subsystem of AGORA 1.03 Prevotella nigrescens ATCC 33563, a genome-scale metabolic model of Prevotella nigrescens ATCC 33563: 10 reactions and 12 genes.

1. D-Fructose 1-Phosphate D-Glyceraldehyde-3-Phosphate-Lyase, EC 4.1.2.13
   D-Fructose 1-phosphate <-> Dihydroxyacetone phosphate + D-Glyceraldehyde  (cytosol)
   Genes: g.28899.CDS.1851

2. Hexokinase (D-Mannose:ATP), EC 2.7.1.1, 2.7.1.7
   ATP + D-Mannose -> ADP + H+ + D-Mannose 6-phosphate  (cytosol)

3. Mannose-6-Phosphate Isomerase, EC 5.3.1.8
   D-Mannose 6-phosphate <-> D-Fructose 6-phosphate  (cytosol)
   Genes: g.28899.CDS.316

4. UTP:D-Fructose-6-Phosphate 1-Phosphotransferase
   D-Fructose 6-phosphate + UTP -> D-Fructose 1,6-bisphosphate + H+ + UDP  (cytosol)
   Genes: g.28899.CDS.2025 or g.28899.CDS.2031

5. Phosphomannomutase, EC 5.4.2.8
   D-Mannose 1-phosphate <-> D-Mannose 6-phosphate  (cytosol)
   Genes: g.28899.CDS.440 or g.28899.CDS.37

6. Mannose-1-Phosphate Guanylyltransferase (GDP), EC 2.7.7.22
   GDP + H+ + D-Mannose 1-phosphate -> GDP-alpha-D-mannose(2-) + phosphate  (cytosol)
   Genes: (g.28899.CDS.542 or g.28899.CDS.1222) or (g.28899.CDS.542 or g.28899.CDS.1222)

7. GDP-D-Mannose Dehydratase, EC 4.2.1.47
   GDP-alpha-D-mannose(2-) -> GDP-4-dehydro-6-deoxy-alpha-D-mannose(2-) + H2O  (cytosol)
   Genes: g.28899.CDS.916

8. GDP-L-Fucose Synthase, EC 1.1.1.271
   GDP-4-dehydro-6-deoxy-alpha-D-mannose(2-) + H+ + NADPH -> GDP-L-fucose(2-) + NADP+  (cytosol)
   Genes: g.28899.CDS.19

9. xylose isomerase, EC 5.3.1.5
   D-glucose <-> D-Fructose  (cytosol)
   Genes: g.28899.CDS.489

10. Hexokinase (D-Fructose:ATP), EC 2.7.1.1, 2.7.1.4
   ATP + D-Fructose -> ADP + D-Fructose 6-phosphate + H+  (cytosol)
   Genes: g.28899.CDS.1626

Subsystem: Fructose and mannose metabolism